De Novo Triacylglycerol Biosynthesis TG(15:0/22:1(13Z)/14:1(9Z)) (SMP0017258, PW018133)

Organism: Homo sapiens
Category: Metabolite Pathway / Metabolic

Summary:
A triglyceride (TG, triacylglycerol, TAG, or triacylglyceride) is an ester derived from glycerol and three fatty acids. Triglycerides are the main constituents of body fat in humans and other animals, as well as vegetable fat. They are also present in the blood to enable the bidirectional transference of adipose fat and blood glucose from the liver, and are a major component of human skin oils. (Wikipedia) De novo biosynthesis of triglycerides is also known as the phosphatidic acid pathway, and it is mainly associated with the liver and adipose tissue. All membrane-localized enzymes are coloured dark green in the image. First, dihydroxyacetone phosphate (or glycerone phosphate) from glycolysis is used by the cytosolic enzyme glycerol-3-phosphate dehydrogenase [NAD(+)] to synthesize sn-glycerol 3-phosphate. Second, the mitochondrial outer membrane enzyme glycerol-3-phosphate acyltransferase esterifies an acyl-group to the sn-1 position of sn-glycerol 3-phosphate to form 1-acyl-sn-glycerol 3-phosphate (lysophosphatidic acid or LPA). The next three steps are localized to the endoplasmic reticulum membrane. The enzyme 1-acyl-sn-glycerol-3-phosphate acyltransferase converts LPA into phosphatidic acid (1,2-diacyl-sn-glycerol 3-phosphate) by esterifying an acyl-group to the sn-2 position of the glycerol backbone. Next, magnesium-dependent phosphatidate phosphatase catalyzes the conversion of phosphatidic acid into diacylglycerol. Last, the enzyme diacylglycerol O-acyltransferase synthesizes triacylglycerol from diacylglycerol and a fatty acyl-CoA.

Reactions:
1. NADH + Dihydroxyacetone phosphate + Hydrogen Ion => NAD + Glycerol 3-phosphate; enzyme: Glycerol-3-phosphate dehydrogenase [NAD(+)], cytoplasmic (GPD1)
2. Pentadecanoyl-CoA + Glycerol 3-phosphate => Coenzyme A + LPA(15:0/0:0); enzyme: Glycerol-3-phosphate acyltransferase 1, mitochondrial (GPAM)
3. LPA(15:0/0:0) + Erucoyl-CoA => Coenzyme A + PA(15:0/22:1(13Z)); enzyme: 1-acyl-sn-glycerol-3-phosphate acyltransferase alpha (AGPAT1)
4. PA(15:0/22:1(13Z)) + Water => DG(15:0/22:1(13Z)/0:0) + Phosphate; enzyme: Phosphatidate phosphatase LPIN1 (LPIN1)
5. Myristoleoyl-CoA + DG(15:0/22:1(13Z)/0:0) => Coenzyme A + TG(15:0/22:1(13Z)/14:1(9Z)); enzyme: Diacylglycerol O-acyltransferase 1 (DGAT1)

Linked pathways:
Glycolysis via Dihydroxyacetone phosphate

Proteins:
Glycerol-3-phosphate acyltransferase 1, mitochondrial (GPAM, Q9HCL2); Glycerol-3-phosphate dehydrogenase [NAD(+)], cytoplasmic (GPD1, P21695); 1-acyl-sn-glycerol-3-phosphate acyltransferase alpha (AGPAT1, Q99943); Diacylglycerol O-acyltransferase 1 (DGAT1, O75907); Phosphatidate phosphatase LPIN1 (LPIN1, Q14693)

Metabolites:
Coenzyme A; DG(15:0/22:1(13Z)/0:0); Dihydroxyacetone phosphate; Erucoyl-CoA; Glycerol 3-phosphate; Hydrogen Ion; LPA(15:0/0:0); Myristoleoyl-CoA; NAD; NADH; PA(15:0/22:1(13Z)); Pentadecanoyl-CoA; Phosphate; TG(15:0/22:1(13Z)/14:1(9Z)); Water

References:
PMID 18238778, PMID 21873652, PMID 16214399, PMID 8944226, PMID 24549054, PMID 7772607, PMID 14702039, PMID 17974005